# Metabolic pathways - Sulfolobus acidocaldarius DSM 639 (part 1 of 5)
KEGG pathway sai01100
Organism: Sulfolobus acidocaldarius DSM 639 (Prokaryotes > Archaea > Thermoproteota > Sulfolobus)
Derived from the reference map by orthology, which does not show that the pathway is active here.
Class: Pathway map

Hydroxypropionate-hydroxybutylate cycle (module M00375, complete in this genome)
(1) Acetyl-CoA <=> Malonyl-CoA. ATP + Acetyl-CoA + HCO3- <=> ADP + Orthophosphate + Malonyl-CoA (R00742, EC 6.4.1.2). Catalysed by acetyl-CoA/propionyl-CoA carboxylase: pycA (Saci_0260); acetyl-CoA/propionyl-CoA carboxylase: pccB (Saci_0262); biotin carboxyl carrier protein: Saci_0261.
(2) Malonyl-CoA <=> 3-Oxopropanoate. 3-Oxopropanoate + CoA + NADP+ <=> Malonyl-CoA + NADPH + H+ (R00740, EC 1.2.1.75). Catalysed by malonyl-CoA/succinyl-CoA reductase (NADPH): Saci_2147, Saci_2370.
(3) 3-Oxopropanoate <=> 3-Hydroxypropanoate. 3-Hydroxypropanoate + NADP+ <=> 3-Oxopropanoate + NADPH + H+ (R09289, EC 1.1.1.298). Catalysed by 3-hydroxypropionate dehydrogenase (NADP+): Saci_1623.
(4) 3-Hydroxypropanoate <=> 3-Hydroxypropionyl-CoA. 3-Hydroxypropionyl-CoA + Diphosphate + AMP <=> 3-Hydroxypropanoate + CoA + ATP (R09286, EC 6.2.1.36). Catalysed by 3-hydroxypropionyl-coenzyme A synthetase: Saci_1184.
(5) 3-Hydroxypropionyl-CoA <=> Propenoyl-CoA. 3-Hydroxypropionyl-CoA <=> Propenoyl-CoA + H2O (R03045, EC 4.2.1.116, 4.2.1.17). Catalysed by enoyl-CoA hydratase: paaF (Saci_2286); 3-hydroxypropionyl-coenzyme A dehydratase: paaF (Saci_1633).
(6) Propenoyl-CoA <=> Propanoyl-CoA. Propanoyl-CoA + NADP+ <=> Propenoyl-CoA + NADPH + H+ (R00919, EC 1.3.1.84). Catalysed by acryloyl-coenzyme A reductase: adh (Saci_0911), adh (Saci_1115).
(7) Propanoyl-CoA <=> (S)-Methylmalonyl-CoA. ATP + Propanoyl-CoA + HCO3- <=> ADP + Orthophosphate + (S)-Methylmalonyl-CoA (R01859, EC 6.4.1.3). Catalysed by acetyl-CoA/propionyl-CoA carboxylase: pycA; acetyl-CoA/propionyl-CoA carboxylase: pccB; biotin carboxyl carrier protein: Saci_0261.
(8) (S)-Methylmalonyl-CoA <=> (R)-Methylmalonyl-CoA. (R)-Methylmalonyl-CoA <=> (S)-Methylmalonyl-CoA (R02765, EC 5.1.99.1). Catalysed by methylmalonyl-CoA/ethylmalonyl-CoA epimerase: Saci_0923.
(9) (R)-Methylmalonyl-CoA <=> Succinyl-CoA (R00833, EC 5.4.99.2). Catalysed by methylmalonyl-CoA mutase, N-terminal domain: Saci_0924; methylmalonyl-CoA mutase, C-terminal domain: Saci_0062.
(10) Succinyl-CoA <=> Succinate semialdehyde. Succinyl-CoA + NADPH + H+ <=> Succinate semialdehyde + NADP+ + CoA (R09280, EC 1.2.1.76). Catalysed by malonyl-CoA/succinyl-CoA reductase (NADPH): Saci_2147, Saci_2370; succinyl-CoA reductase: Saci_1738.
(11) Succinate semialdehyde <=> 4-Hydroxybutanoic acid. 4-Hydroxybutanoic acid + NADP+ <=> Succinate semialdehyde + H+ + NADPH (R09281, EC 1.1.1.-). Catalysed by succinate semialdehyde reductase (NADPH): adh (Saci_2145).
(12) 4-Hydroxybutanoic acid <=> 4-Hydroxybutyryl-CoA. 4-Hydroxybutanoic acid + ATP + CoA <=> 4-Hydroxybutyryl-CoA + AMP + Diphosphate (R09279, EC 6.2.1.40). Catalysed by 4-hydroxybutyrate---CoA ligase (AMP-forming): Saci_2146.
(13) 4-Hydroxybutyryl-CoA <=> Crotonoyl-CoA. 4-Hydroxybutyryl-CoA <=> Crotonoyl-CoA + H2O (R10782, EC 4.2.1.120). Catalysed by 4-hydroxybutyryl-CoA dehydratase / vinylacetyl-CoA-Delta-isomerase: Saci_1103, abfD (Saci_2143).
(14) Crotonoyl-CoA <=> (S)-3-Hydroxybutanoyl-CoA. (S)-3-Hydroxybutanoyl-CoA <=> Crotonoyl-CoA + H2O (R03026, EC 4.2.1.17). Catalysed by enoyl-CoA hydratase: paaF; enoyl-CoA hydratase / 3-hydroxyacyl-CoA dehydrogenase: Saci_1109, Saci_1134, Saci_2208, Saci_2218.
(15) (S)-3-Hydroxybutanoyl-CoA <=> Acetoacetyl-CoA. (S)-3-Hydroxybutanoyl-CoA + NAD+ <=> Acetoacetyl-CoA + NADH + H+ (R01975, EC 1.1.1.35). Catalysed by enoyl-CoA hydratase / 3-hydroxyacyl-CoA dehydrogenase: Saci_1109, Saci_1134, Saci_2208, Saci_2218.
(16) Acetoacetyl-CoA <=> Acetyl-CoA. 2 Acetyl-CoA <=> CoA + Acetoacetyl-CoA (R00238, EC 2.3.1.16, 2.3.1.9). Catalysed by acetyl-CoA C-acetyltransferase: Saci_0963, Saci_1114, Saci_1121, acaB1 (Saci_1361), Saci_1728, Saci_2209, Saci_2232, Saci_2233, Saci_2288.

Citrate cycle (TCA cycle, Krebs cycle) (module M00009, complete in this genome)
(1) Acetyl-CoA + Oxaloacetate <=> Citrate. Citrate + CoA <=> Acetyl-CoA + H2O + Oxaloacetate (R00351, EC 2.3.3.1). Catalysed by citrate synthase: cisY (Saci_0243).
(2) Citrate <=> Isocitrate. Citrate <=> cis-Aconitate + H2O (R01325, EC 4.2.1.3). Catalysed by aconitate hydratase: acnA (Saci_1214). Then: Isocitrate <=> cis-Aconitate + H2O (R01900, EC 4.2.1.3). Catalysed by aconitate hydratase: acnA. Alternatively: Citrate <=> Isocitrate (R01324, EC 4.2.1.3). Catalysed by aconitate hydratase: acnA.
(3) Isocitrate <=> 2-Oxoglutarate. Isocitrate + NADP+ <=> Oxalosuccinate + NADPH + H+ (R01899, EC 1.1.1.42). Catalysed by isocitrate dehydrogenase: icd (Saci_2375). Then: Oxalosuccinate <=> 2-Oxoglutarate + CO2 (R00268, EC 1.1.1.42). Catalysed by isocitrate dehydrogenase: icd. Alternatively: Isocitrate + NADP+ <=> 2-Oxoglutarate + CO2 + NADPH + H+ (R00267, EC 1.1.1.42). Catalysed by isocitrate dehydrogenase: icd.
(4) 2-Oxoglutarate + Enzyme N6-(lipoyl)lysine => [Dihydrolipoyllysine-residue succinyltransferase] S-succinyldihydrolipoyllysine. Reaction R00621 then R03316 or R01700. No gene is listed for this step.
(5) [Dihydrolipoyllysine-residue succinyltransferase] S-succinyldihydrolipoyllysine => Succinyl-CoA + Enzyme N6-(dihydrolipoyl)lysine. Reaction R02570. No gene is listed for this step.
(6) Enzyme N6-(dihydrolipoyl)lysine <=> Enzyme N6-(lipoyl)lysine. Enzyme N6-(dihydrolipoyl)lysine + NAD+ <=> Enzyme N6-(lipoyl)lysine + NADH + H+ (R07618, EC 1.8.1.4). Catalysed by dihydrolipoyl dehydrogenase: lpdV (Saci_0136), pdhD (Saci_0338).
Alternative to steps 4-5: 2-Oxoglutarate <=> Succinyl-CoA. 2 Reduced ferredoxin + Succinyl-CoA + CO2 + 2 H+ <=> 2 Oxidized ferredoxin + 2-Oxoglutarate + CoA (R01197, EC 1.2.7.11, 1.2.7.3). Catalysed by 2-oxoglutarate/2-oxoacid ferredoxin oxidoreductase subunit alpha: korA (Saci_0209), Saci_2306; 2-oxoglutarate/2-oxoacid ferredoxin oxidoreductase subunit beta: korB (Saci_0208), korB (Saci_2307).
(7) Succinyl-CoA <=> Succinate. ATP + Succinate + CoA <=> ADP + Orthophosphate + Succinyl-CoA (R00405, EC 6.2.1.5). Catalysed by succinyl-CoA synthetase alpha subunit: Saci_1266; succinyl-CoA synthetase beta subunit: sucC (Saci_1265).
(8) Succinate <=> Fumarate. Quinone + Succinate <=> Hydroquinone + Fumarate (R02164, EC 1.3.5.1). Catalysed by succinate dehydrogenase flavoprotein subunit: sdhA (Saci_0982); succinate dehydrogenase iron-sulfur subunit: sdhB (Saci_0981); succinate dehydrogenase cytochrome b subunit: sdhC (Saci_0980); succinate dehydrogenase subunit D: sdhD (Saci_0979).
(9) Fumarate <=> (S)-Malate. (S)-Malate <=> Fumarate + H2O (R01082, EC 4.2.1.2). Catalysed by fumarate hydratase, class II: fumC (Saci_0122).
(10) (S)-Malate <=> Oxaloacetate. (S)-Malate + NAD+ <=> Oxaloacetate + NADH + H+ (R00342, EC 1.1.1.37). Catalysed by malate dehydrogenase: Saci_0246.

Gluconeogenesis, oxaloacetate => fructose-6P (module M00003, complete in this genome)
(1) Oxaloacetate <=> Phosphoenolpyruvate. GTP + Oxaloacetate <=> GDP + Phosphoenolpyruvate + CO2 (R00431, EC 4.1.1.32). Catalysed by phosphoenolpyruvate carboxykinase (GTP): Saci_1100. Alternatively: ITP + Oxaloacetate <=> IDP + Phosphoenolpyruvate + CO2 (R00726, EC 4.1.1.32). Catalysed by phosphoenolpyruvate carboxykinase (GTP): Saci_1100.
(2) Phosphoenolpyruvate <=> 2-Phospho-D-glycerate. 2-Phospho-D-glycerate <=> Phosphoenolpyruvate + H2O (R00658, EC 4.2.1.11). Catalysed by enolase 1/2/3: eno (Saci_1377).
(3) 2-Phospho-D-glycerate <=> 3-Phospho-D-glycerate (R01518, EC 5.4.2.11, 5.4.2.12). Catalysed by 2,3-bisphosphoglycerate-dependent phosphoglycerate mutase: Saci_0043; 2,3-bisphosphoglycerate-independent phosphoglycerate mutase: Saci_0837.
(4) 3-Phospho-D-glycerate <=> 3-Phospho-D-glyceroyl phosphate. ATP + 3-Phospho-D-glycerate <=> ADP + 3-Phospho-D-glyceroyl phosphate (R01512, EC 2.7.2.3). Catalysed by phosphoglycerate kinase: pgk (Saci_1355).
(5) 3-Phospho-D-glyceroyl phosphate <=> D-Glyceraldehyde 3-phosphate. D-Glyceraldehyde 3-phosphate + Orthophosphate + NAD+ <=> 3-Phospho-D-glyceroyl phosphate + NADH + H+ (R01061, EC 1.2.1.59). Catalysed by glyceraldehyde-3-phosphate dehydrogenase (NAD(P)+) (phosphorylating): Saci_1356. Alternatively: D-Glyceraldehyde 3-phosphate + Orthophosphate + NADP+ <=> 3-Phospho-D-glyceroyl phosphate + NADPH + H+ (R01063, EC 1.2.1.59). Catalysed by glyceraldehyde-3-phosphate dehydrogenase (NAD(P)+) (phosphorylating): Saci_1356.
(6) D-Glyceraldehyde 3-phosphate <=> Glycerone phosphate (R01015, EC 5.3.1.1). Catalysed by triosephosphate isomerase (TIM): tpiA (Saci_0117).
(7) Glycerone phosphate + D-Glyceraldehyde 3-phosphate <=> D-Fructose 1,6-bisphosphate. D-Fructose 1,6-bisphosphate <=> Glycerone phosphate + D-Glyceraldehyde 3-phosphate (R01068, EC 4.1.2.13). Catalysed by fructose 1,6-bisphosphate aldolase/phosphatase: Saci_0671.
(8) D-Fructose 1,6-bisphosphate <=> D-Fructose 6-phosphate. D-Fructose 1,6-bisphosphate + H2O <=> D-Fructose 6-phosphate + Orthophosphate (R00762, EC 3.1.3.11). Catalysed by fructose 1,6-bisphosphate aldolase/phosphatase: Saci_0671.

Deoxyribonucleotide biosynthesis, ADP/GDP/CDP/UDP => dATP/dGTP/dCTP/dUTP (module M00053, complete in this genome)
(1) ADP <=> dADP. dADP + Thioredoxin disulfide + H2O <=> Thioredoxin + ADP (R02017, EC 1.17.4.1). Catalysed by ribonucleoside-diphosphate reductase alpha chain: nrd (Saci_1353); ribonucleoside-diphosphate reductase beta chain: Saci_1112, Saci_2188, Saci_2212, Saci_2220.
(2) dADP <=> dATP. ATP + dADP <=> ADP + dATP (R01137, EC 2.7.4.6). Catalysed by nucleoside-diphosphate kinase: Saci_0696.
(3) New starting compound: GDP <=> dGDP. dGDP + Thioredoxin disulfide + H2O <=> GDP + Thioredoxin (R02019, EC 1.17.4.1). Catalysed by ribonucleoside-diphosphate reductase alpha chain: nrd; ribonucleoside-diphosphate reductase beta chain: Saci_1112, Saci_2188, Saci_2212, Saci_2220.
(4) dGDP <=> dGTP. ATP + dGDP <=> ADP + dGTP (R01857, EC 2.7.4.6). Catalysed by nucleoside-diphosphate kinase: Saci_0696.
(5) New starting compound: CDP <=> dCDP. dCDP + Thioredoxin disulfide + H2O <=> Thioredoxin + CDP (R02024, EC 1.17.4.1). Catalysed by ribonucleoside-diphosphate reductase alpha chain: nrd; ribonucleoside-diphosphate reductase beta chain: Saci_1112, Saci_2188, Saci_2212, Saci_2220.
(6) dCDP <=> dCTP. ATP + dCDP <=> ADP + dCTP (R02326, EC 2.7.4.6). Catalysed by nucleoside-diphosphate kinase: Saci_0696.
(7) New starting compound: UDP <=> dUDP. dUDP + Thioredoxin disulfide + H2O <=> Thioredoxin + UDP (R02018, EC 1.17.4.1). Catalysed by ribonucleoside-diphosphate reductase alpha chain: nrd; ribonucleoside-diphosphate reductase beta chain: Saci_1112, Saci_2188, Saci_2212, Saci_2220.
(8) dUDP <=> dUTP. ATP + dUDP <=> ADP + dUTP (R02331, EC 2.7.4.6). Catalysed by nucleoside-diphosphate kinase: Saci_0696.

Semi-phosphorylative Entner-Doudoroff pathway, gluconate/galactonate => glycerate-3P (module M00633, complete in this genome)
(1) D-Gluconic acid <=> 2-Dehydro-3-deoxy-D-gluconate. D-Gluconic acid <=> 2-Dehydro-3-deoxy-D-gluconate + H2O (R01538, EC 4.2.1.140). Catalysed by gluconate/galactonate dehydratase: Saci_0885.
(2) 2-Dehydro-3-deoxy-D-gluconate <=> 2-Dehydro-3-deoxy-6-phospho-D-gluconate. ATP + 2-Dehydro-3-deoxy-D-gluconate <=> ADP + 2-Dehydro-3-deoxy-6-phospho-D-gluconate (R01541, EC 2.7.1.178). Catalysed by 2-dehydro-3-deoxyglucono/galactono-kinase: kdgK (Saci_0226).
(3) 2-Dehydro-3-deoxy-6-phospho-D-gluconate <=> D-Glyceraldehyde 3-phosphate + Pyruvate (R05605, EC 4.1.2.55). Catalysed by 2-dehydro-3-deoxy-phosphogluconate/2-dehydro-3-deoxy-6-phosphogalactonate aldolase: Saci_0225.
(4) New starting compound: D-Galactonate <=> 2-Dehydro-3-deoxy-D-galactonate. D-Galactonate <=> 2-Dehydro-3-deoxy-D-galactonate + H2O (R03033, EC 4.2.1.140). Catalysed by gluconate/galactonate dehydratase: Saci_0885.
(5) 2-Dehydro-3-deoxy-D-galactonate <=> 2-Dehydro-3-deoxy-6-phospho-D-galactonate. ATP + 2-Dehydro-3-deoxy-D-galactonate <=> ADP + 2-Dehydro-3-deoxy-6-phospho-D-galactonate (R03387, EC 2.7.1.178). Catalysed by 2-dehydro-3-deoxyglucono/galactono-kinase: kdgK.
(6) 2-Dehydro-3-deoxy-6-phospho-D-galactonate <=> D-Glyceraldehyde 3-phosphate. 2-Dehydro-3-deoxy-6-phospho-D-galactonate <=> Pyruvate + D-Glyceraldehyde 3-phosphate (R01064, EC 4.1.2.55). Catalysed by 2-dehydro-3-deoxy-phosphogluconate/2-dehydro-3-deoxy-6-phosphogalactonate aldolase: Saci_0225.
(7) D-Glyceraldehyde 3-phosphate <=> 3-Phospho-D-glycerate. D-Glyceraldehyde 3-phosphate + NADP+ + H2O <=> 3-Phospho-D-glycerate + NADPH + H+ (R01058, EC 1.2.1.90). Catalysed by glyceraldehyde-3-phosphate dehydrogenase [NAD(P)+]: Saci_0227. Alternatively: D-Glyceraldehyde 3-phosphate + NAD+ + H2O <=> 3-Phospho-D-glycerate + NADH + H+ (R10860, EC 1.2.1.90). Catalysed by glyceraldehyde-3-phosphate dehydrogenase [NAD(P)+]: Saci_0227.

Shikimate pathway, phosphoenolpyruvate + erythrose-4P => chorismate (module M00022, complete in this genome)
(1) Phosphoenolpyruvate + D-Erythrose 4-phosphate <=> 2-Dehydro-3-deoxy-D-arabino-heptonate 7-phosphate. Phosphoenolpyruvate + D-Erythrose 4-phosphate + H2O <=> 2-Dehydro-3-deoxy-D-arabino-heptonate 7-phosphate + Orthophosphate (R01826, EC 2.5.1.54). Catalysed by 3-deoxy-7-phosphoheptulonate synthase: aroA (Saci_0183).
(2) 2-Dehydro-3-deoxy-D-arabino-heptonate 7-phosphate <=> 3-Dehydroquinate. 2-Dehydro-3-deoxy-D-arabino-heptonate 7-phosphate <=> 3-Dehydroquinate + Orthophosphate (R03083, EC 4.2.3.4). Catalysed by 3-dehydroquinate synthase: aroB (Saci_0184).
(3) 3-Dehydroquinate <=> 3-Dehydroshikimate. 3-Dehydroquinate <=> 3-Dehydroshikimate + H2O (R03084, EC 4.2.1.10). Catalysed by 3-dehydroquinate dehydratase I: aroD (Saci_0189).
(4) 3-Dehydroshikimate <=> Shikimate. Shikimate + NADP+ <=> 3-Dehydroshikimate + NADPH + H+ (R02413, EC 1.1.1.25). Catalysed by shikimate dehydrogenase: aroE (Saci_0185).
(5) Shikimate <=> Shikimate 3-phosphate. ATP + Shikimate <=> ADP + Shikimate 3-phosphate (R02412, EC 2.7.1.71). Catalysed by shikimate kinase: aroK (Saci_0187).
(6) Shikimate 3-phosphate <=> 5-O-(1-Carboxyvinyl)-3-phosphoshikimate. Phosphoenolpyruvate + Shikimate 3-phosphate <=> Orthophosphate + 5-O-(1-Carboxyvinyl)-3-phosphoshikimate (R03460, EC 2.5.1.19). Catalysed by 3-phosphoshikimate 1-carboxyvinyltransferase: aroA (Saci_0188).
(7) 5-O-(1-Carboxyvinyl)-3-phosphoshikimate <=> Chorismate. 5-O-(1-Carboxyvinyl)-3-phosphoshikimate <=> Chorismate + Orthophosphate (R01714, EC 4.2.3.5). Catalysed by chorismate synthase: aroC (Saci_0186).

C5 isoprenoid biosynthesis, mevalonate pathway (module M00095, complete in this genome)
(1) Acetyl-CoA <=> Acetoacetyl-CoA. Reaction R00238 (Saci_0963, Saci_1114, Saci_1121, acaB1, Saci_1728, Saci_2209, Saci_2232, Saci_2233, Saci_2288), as in step 16 of module M00375.
(2) Acetoacetyl-CoA + Acetyl-CoA <=> (S)-3-Hydroxy-3-methylglutaryl-CoA. (S)-3-Hydroxy-3-methylglutaryl-CoA + CoA <=> Acetyl-CoA + H2O + Acetoacetyl-CoA (R01978, EC 2.3.3.10). Catalysed by hydroxymethylglutaryl-CoA synthase: Saci_1362.
(3) (S)-3-Hydroxy-3-methylglutaryl-CoA <=> (R)-Mevalonate. (R)-Mevalonate + CoA + 2 NADP+ <=> (S)-3-Hydroxy-3-methylglutaryl-CoA + 2 NADPH + 2 H+ (R02082, EC 1.1.1.34). Catalysed by hydroxymethylglutaryl-CoA reductase (NADPH): Saci_1359.
(4) (R)-Mevalonate <=> (R)-5-Phosphomevalonate. ATP + (R)-Mevalonate <=> ADP + (R)-5-Phosphomevalonate (R02245, EC 2.7.1.36). Catalysed by mevalonate kinase: mvk (Saci_2365).
(5) (R)-5-Phosphomevalonate <=> (R)-5-Diphosphomevalonate. ATP + (R)-5-Phosphomevalonate <=> ADP + (R)-5-Diphosphomevalonate (R03245, EC 2.7.4.2). Catalysed by phosphomevalonate kinase: Saci_1244.
(6) (R)-5-Diphosphomevalonate <=> Isopentenyl diphosphate. ATP + (R)-5-Diphosphomevalonate <=> ADP + Orthophosphate + Isopentenyl diphosphate + CO2 (R01121, EC 4.1.1.33). Catalysed by diphosphomevalonate decarboxylase: mvd (Saci_1245).
(7) Isopentenyl diphosphate <=> Dimethylallyl diphosphate (R01123, EC 5.3.3.2). Catalysed by isopentenyl-diphosphate Delta-isomerase: Saci_0091.

Tryptophan biosynthesis, chorismate => tryptophan (module M00023, complete in this genome)
(1) Chorismate <=> Anthranilate. Chorismate + Ammonia <=> Anthranilate + Pyruvate + H2O (R00985, EC 4.1.3.27). Catalysed by anthranilate synthase component I: trpE (Saci_1425); anthranilate synthase component II: trpGD (Saci_1426). Alternatively: Chorismate + L-Glutamine <=> Anthranilate + Pyruvate + L-Glutamate (R00986, EC 4.1.3.27). Catalysed by anthranilate synthase component I: trpE; anthranilate synthase component II: trpGD.
(2) Anthranilate <=> N-(5-Phospho-D-ribosyl)anthranilate. N-(5-Phospho-D-ribosyl)anthranilate + Diphosphate <=> Anthranilate + 5-Phospho-alpha-D-ribose 1-diphosphate (R01073, EC 2.4.2.18). Catalysed by anthranilate phosphoribosyltransferase: trpD (Saci_1423).
(3) N-(5-Phospho-D-ribosyl)anthranilate <=> 1-(2-Carboxyphenylamino)-1-deoxy-D-ribulose 5-phosphate (R03509, EC 5.3.1.24). Catalysed by phosphoribosylanthranilate isomerase: trpF (Saci_1424).
(4) 1-(2-Carboxyphenylamino)-1-deoxy-D-ribulose 5-phosphate <=> Indoleglycerol phosphate. 1-(2-Carboxyphenylamino)-1-deoxy-D-ribulose 5-phosphate <=> Indoleglycerol phosphate + CO2 + H2O (R03508, EC 4.1.1.48). Catalysed by indole-3-glycerol phosphate synthase: trpC (Saci_1427).
(5) Indoleglycerol phosphate <=> L-Tryptophan. L-Serine + Indoleglycerol phosphate <=> L-Tryptophan + D-Glyceraldehyde 3-phosphate + H2O (R02722, EC 4.2.1.20). Catalysed by tryptophan synthase alpha chain: Saci_1422; tryptophan synthase beta chain: trpB1 (Saci_1421).

De novo pyrimidine biosynthesis, glutamine (+ PRPP) => UMP (module M00051, complete in this genome)
(1) L-Glutamine <=> Carbamoyl phosphate. 2 ATP + L-Glutamine + HCO3- + H2O <=> 2 ADP + Orthophosphate + L-Glutamate + Carbamoyl phosphate (R00575, EC 6.3.5.5). Catalysed by carbamoyl-phosphate synthase large subunit: Saci_1620; carbamoyl-phosphate synthase small subunit: pyrA (Saci_1619).
(2) Carbamoyl phosphate <=> N-Carbamoyl-L-aspartate. Carbamoyl phosphate + L-Aspartate <=> Orthophosphate + N-Carbamoyl-L-aspartate (R01397, EC 2.1.3.2). Catalysed by aspartate carbamoyltransferase catalytic subunit: pyrB (Saci_1596); aspartate carbamoyltransferase regulatory subunit: pyrI (Saci_1595).
(3) N-Carbamoyl-L-aspartate <=> (S)-Dihydroorotate. (S)-Dihydroorotate + H2O <=> N-Carbamoyl-L-aspartate (R01993, EC 3.5.2.3). Catalysed by dihydroorotase: pyrC (Saci_1593).
(4) (S)-Dihydroorotate <=> Orotate. (S)-Dihydroorotate + Fumarate <=> Orotate + Succinate (R01867, EC 1.3.98.1). Catalysed by dihydroorotate dehydrogenase (fumarate): pyrD (Saci_1592).
(5) Orotate + 5-Phospho-alpha-D-ribose 1-diphosphate <=> Orotidine 5'-phosphate. Orotidine 5'-phosphate + Diphosphate <=> Orotate + 5-Phospho-alpha-D-ribose 1-diphosphate (R01870, EC 2.4.2.10). Catalysed by orotate phosphoribosyltransferase: pyrE (Saci_1597).
(6) Orotidine 5'-phosphate <=> UMP. Orotidine 5'-phosphate <=> UMP + CO2 (R00965, EC 4.1.1.23). Catalysed by orotidine-5'-phosphate decarboxylase: pyrF (Saci_1598).

Glyoxylate cycle (module M00012, complete in this genome)
(1) Acetyl-CoA + Oxaloacetate <=> Citrate. Reaction R00351 (cisY), as in step 1 of module M00009.
(2) Citrate <=> cis-Aconitate. Reaction R01325 (acnA), as in step 2 of module M00009.
(3) cis-Aconitate <=> Isocitrate. Reaction R01900 (acnA), as in step 2 of module M00009.
(4) Isocitrate <=> Glyoxylate. Isocitrate <=> Succinate + Glyoxylate (R00479, EC 4.1.3.1). Catalysed by isocitrate/methylisocitrate lyase: aceA (Saci_2191).
(5) Acetyl-CoA + Glyoxylate <=> (S)-Malate. (S)-Malate + CoA <=> Acetyl-CoA + H2O + Glyoxylate (R00472, EC 2.3.3.9). Catalysed by malate synthase: mas (Saci_2190).
(6) (S)-Malate <=> Oxaloacetate. Reaction R00342 (Saci_0246), as in step 10 of module M00009.

Threonine biosynthesis, aspartate => homoserine => threonine (module M00018, complete in this genome)
(1) L-Aspartate <=> 4-Phospho-L-aspartate. ATP + L-Aspartate <=> ADP + 4-Phospho-L-aspartate (R00480, EC 2.7.2.4). Catalysed by aspartate kinase: Saci_1412.
(2) 4-Phospho-L-aspartate <=> L-Aspartate 4-semialdehyde. L-Aspartate 4-semialdehyde + Orthophosphate + NADP+ <=> 4-Phospho-L-aspartate + NADPH + H+ (R02291, EC 1.2.1.11). Catalysed by aspartate-semialdehyde dehydrogenase: asd (Saci_1411).
(3) L-Aspartate 4-semialdehyde <=> L-Homoserine. L-Homoserine + NAD+ <=> L-Aspartate 4-semialdehyde + NADH + H+ (R01773, EC 1.1.1.3). Catalysed by homoserine dehydrogenase: hdh (Saci_1636). Alternatively: L-Homoserine + NADP+ <=> L-Aspartate 4-semialdehyde + NADPH + H+ (R01775, EC 1.1.1.3). Catalysed by homoserine dehydrogenase: hdh.
(4) L-Homoserine <=> O-Phospho-L-homoserine. ATP + L-Homoserine <=> ADP + O-Phospho-L-homoserine (R01771, EC 2.7.1.39). Catalysed by homoserine kinase: Saci_0972.
(5) O-Phospho-L-homoserine <=> L-Threonine. O-Phospho-L-homoserine + H2O <=> L-Threonine + Orthophosphate (R01466, EC 4.2.3.1). Catalysed by threonine synthase: Saci_1023, Saci_1413.

Lycopene biosynthesis, geranylgeranyl-PP => lycopene (module M00097, complete in this genome)
(1) Geranylgeranyl diphosphate <=> Prephytoene diphosphate. 2 Geranylgeranyl diphosphate <=> Diphosphate + Prephytoene diphosphate (R02065, EC 2.5.1.32). Catalysed by 15-cis-phytoene synthase: Saci_1734.
(2) Prephytoene diphosphate <=> 15-cis-Phytoene. Prephytoene diphosphate <=> Diphosphate + 15-cis-Phytoene (R04218, EC 2.5.1.32). Catalysed by 15-cis-phytoene synthase: Saci_1734.
(3) 15-cis-Phytoene <=> 15,9'-dicis-Phytofluene. Reaction R09653. No gene is listed for this step.
(4) 15,9'-dicis-Phytofluene <=> 9,15,9'-tricis-zeta-Carotene. Reaction R09654. No gene is listed for this step.
(5) 9,15,9'-tricis-zeta-Carotene <=> 9,9'-dicis-zeta-Carotene. Reaction R09655. No gene is listed for this step.
(6) 9,9'-dicis-zeta-Carotene <=> 7,9,9'-tricis-Neurosporene. Reaction R09656. No gene is listed for this step.
(7) 7,9,9'-tricis-Neurosporene <=> 7,9,7',9'-tetracis-Lycopene. Reaction R09658. No gene is listed for this step.
(8) 7,9,7',9'-tetracis-Lycopene <=> Lycopene. Reaction R07512. No gene is listed for this step.
(9) From the product of step 2: 15-cis-Phytoene <=> all-trans-Phytofluene. 15-cis-Phytoene + Acceptor <=> all-trans-Phytofluene + Reduced acceptor (R09692, EC 1.3.99.28, 1.3.99.29, 1.3.99.31). Catalysed by phytoene desaturase: Saci_1732.
(10) all-trans-Phytofluene <=> all-trans-zeta-Carotene. all-trans-Phytofluene + Acceptor <=> all-trans-zeta-Carotene + Reduced acceptor (R04787, EC 1.3.99.28, 1.3.99.29, 1.3.99.31). Catalysed by phytoene desaturase: Saci_1732.
(11) all-trans-zeta-Carotene <=> all-trans-Neurosporene. all-trans-zeta-Carotene + Reduced acceptor + Oxygen <=> all-trans-Neurosporene + 2 H2O + Acceptor (R04798, EC 1.3.99.26, 1.3.99.28, 1.3.99.31). Catalysed by phytoene desaturase: Saci_1732.
(12) all-trans-Neurosporene <=> Lycopene. all-trans-Neurosporene + Reduced acceptor + Oxygen <=> Lycopene + Acceptor + 2 H2O (R04800, EC 1.3.99.26, 1.3.99.31). Catalysed by phytoene desaturase: Saci_1732.

Lysine biosynthesis, mediated by LysW, 2-aminoadipate => lysine (module M00031, complete in this genome)
(1) L-2-Aminoadipate <=> LysW-gamma-L-alpha-aminoadipate. L-2-Aminoadipate + alpha-Aminoadipate carrier protein LysW + ATP <=> LysW-gamma-L-alpha-aminoadipate + ADP + Orthophosphate (R09775, EC 6.3.2.43). Catalysed by [lysine-biosynthesis-protein LysW]---L-2-aminoadipate ligase: Saci_0754.
(2) LysW-gamma-L-alpha-aminoadipate <=> LysW-gamma-L-alpha-aminoadipyl 6-phosphate. LysW-gamma-L-alpha-aminoadipate + ATP <=> LysW-gamma-L-alpha-aminoadipyl 6-phosphate + ADP (R09776, EC 2.7.2.17). Catalysed by [amino group carrier protein]-L-2-aminoadipate/L-glutamate 6-kinase: Saci_0751.
(3) LysW-gamma-L-alpha-aminoadipyl 6-phosphate <=> LysW-gamma-L-alpha-aminoadipate 6-semialdehyde. LysW-gamma-L-alpha-aminoadipyl 6-phosphate + NADPH + H+ <=> LysW-gamma-L-alpha-aminoadipate 6-semialdehyde + NADP+ + Orthophosphate (R09777, EC 1.2.1.103). Catalysed by [amino group carrier protein]-6-phospho-L-2-aminoadipate/5-phospho-L-glutamate reductase: argC (Saci_0750).
(4) LysW-gamma-L-alpha-aminoadipate 6-semialdehyde <=> LysW-gamma-L-lysine. LysW-gamma-L-alpha-aminoadipate 6-semialdehyde + L-Glutamate <=> LysW-gamma-L-lysine + 2-Oxoglutarate (R09778, EC 2.6.1.118). Catalysed by [amino-group carrier protein]-gamma-(L-lysyl/L-ornithyl)-L-glutamate aminotransferase: argD (Saci_0755).
(5) LysW-gamma-L-lysine <=> L-Lysine. LysW-gamma-L-lysine + H2O <=> L-Lysine + alpha-Aminoadipate carrier protein LysW (R09779, EC 3.5.1.130). Catalysed by [amino group carrier protein]-lysine/ornithine hydrolase: Saci_0756.

Pyrimidine ribonucleotide biosynthesis, UMP => UDP/UTP,CDP/CTP (module M00052, complete in this genome)
(1) UMP <=> UDP. ATP + UMP <=> ADP + UDP (R00158, EC 2.7.4.22). Catalysed by uridylate kinase: Saci_1306.
(2) UDP <=> UTP. ATP + UDP <=> ADP + UTP (R00156, EC 2.7.4.6). Catalysed by nucleoside-diphosphate kinase: Saci_0696.
(3) UTP <=> CTP. ATP + UTP + Ammonia <=> ADP + Orthophosphate + CTP (R00571, EC 6.3.4.2). Catalysed by CTP synthase: pyrG (Saci_0801). Alternatively: ATP + UTP + L-Glutamine + H2O <=> ADP + Orthophosphate + CTP + L-Glutamate (R00573, EC 6.3.4.2). Catalysed by CTP synthase: pyrG.
(4) CTP <=> CDP. ATP + CDP <=> ADP + CTP (R00570, EC 2.7.4.6). Catalysed by nucleoside-diphosphate kinase: Saci_0696.

Non-phosphorylative Entner-Doudoroff pathway, gluconate/galactonate => glycerate (module M00309, complete in this genome)
(1) D-Gluconic acid <=> 2-Dehydro-3-deoxy-D-gluconate. Reaction R01538 (Saci_0885), as in step 1 of module M00633.
(2) 2-Dehydro-3-deoxy-D-gluconate <=> D-Glyceraldehyde + Pyruvate (R08570, EC 4.1.2.55). Catalysed by 2-dehydro-3-deoxy-phosphogluconate/2-dehydro-3-deoxy-6-phosphogalactonate aldolase: Saci_0225.
(3) New starting compound: D-Galactonate <=> 2-Dehydro-3-deoxy-D-galactonate. Reaction R03033 (Saci_0885), as in step 4 of module M00633.
(4) 2-Dehydro-3-deoxy-D-galactonate <=> D-Glyceraldehyde + Pyruvate. 2-Dehydro-3-deoxy-D-galactonate <=> Pyruvate + D-Glyceraldehyde (R10616, EC 4.1.2.55). Catalysed by 2-dehydro-3-deoxy-phosphogluconate/2-dehydro-3-deoxy-6-phosphogalactonate aldolase: Saci_0225.
(5) D-Glyceraldehyde <=> D-Glycerate. D-Glyceraldehyde + H2O + Acceptor <=> D-Glycerate + Reduced acceptor (R10324, EC 1.2.99.8). Catalysed by glyceraldehyde dehydrogenase large subunit: cutA (Saci_2271); glyceraldehyde dehydrogenase medium subunit: cutB (Saci_2269); glyceraldehyde dehydrogenase small subunit: cutC (Saci_2270).

Ornithine biosynthesis, mediated by LysW, glutamate => ornithine (module M00763, complete in this genome)
(1) L-Glutamate <=> LysW-L-glutamate. L-Glutamate + alpha-Aminoadipate carrier protein LysW + ATP <=> LysW-L-glutamate + ADP + Orthophosphate (R10929, EC 6.3.2.60). Catalysed by glutamate---[amino group carrier protein] ligase: Saci_1621.
(2) LysW-L-glutamate <=> LysW-L-glutamyl 5-phosphate. LysW-L-glutamate + ATP <=> LysW-L-glutamyl 5-phosphate + ADP (R10930, EC 2.7.2.19). Catalysed by [amino group carrier protein]-L-2-aminoadipate/L-glutamate 6-kinase: Saci_0751.
(3) LysW-L-glutamyl 5-phosphate <=> LysW-L-glutamate 5-semialdehyde. LysW-L-glutamyl 5-phosphate + NADPH + H+ <=> LysW-L-glutamate 5-semialdehyde + NADP+ + Orthophosphate (R10931, EC 1.2.1.106). Catalysed by [amino group carrier protein]-6-phospho-L-2-aminoadipate/5-phospho-L-glutamate reductase: argC.
(4) LysW-L-glutamate 5-semialdehyde <=> LysW-L-ornithine. LysW-L-glutamate 5-semialdehyde + L-Glutamate <=> LysW-L-ornithine + 2-Oxoglutarate (R10932, EC 2.6.1.-). Catalysed by [amino-group carrier protein]-gamma-(L-lysyl/L-ornithyl)-L-glutamate aminotransferase: argD.
(5) LysW-L-ornithine <=> L-Ornithine. LysW-L-ornithine + H2O <=> L-Ornithine + alpha-Aminoadipate carrier protein LysW (R10933, EC 3.5.1.132). Catalysed by [amino group carrier protein]-lysine/ornithine hydrolase: Saci_0756.

Molybdenum cofactor biosynthesis, GTP => molybdenum cofactor (module M00880, complete in this genome)
(1) GTP <=> (8S)-3',8-Cyclo-7,8-dihydroguanosine 5'-triphosphate. GTP + S-Adenosyl-L-methionine + Reduced acceptor <=> (8S)-3',8-Cyclo-7,8-dihydroguanosine 5'-triphosphate + 5'-Deoxyadenosine + L-Methionine + Acceptor (R09394, EC 4.1.99.22). Catalysed by GTP 3',8-cyclase: Saci_1479.
(2) (8S)-3',8-Cyclo-7,8-dihydroguanosine 5'-triphosphate <=> Precursor Z. (8S)-3',8-Cyclo-7,8-dihydroguanosine 5'-triphosphate + H2O <=> Precursor Z + Diphosphate (R11372, EC 4.6.1.17). Catalysed by cyclic pyranopterin monophosphate synthase: Saci_0905.
(3) Precursor Z <=> Molybdopterin. Precursor Z + 2 Thiocarboxy-[sulfur-carrier protein] <=> Molybdopterin + 2 Sulfur-carrier protein (R09395, EC 2.8.1.12). Catalysed by MoaE-MoaD fusion protein: Saci_0952.
(4) Molybdopterin <=> Adenylated molybdopterin. ATP + Molybdopterin <=> Diphosphate + Adenylated molybdopterin (R09726, EC 2.7.7.75). Catalysed by molybdopterin adenylyltransferase: moaB (Saci_0221).
(5) Adenylated molybdopterin <=> Molybdoenzyme molybdenum cofactor. Adenylated molybdopterin + Molybdate <=> Molybdoenzyme molybdenum cofactor + AMP + H2O (R09735, EC 2.10.1.1). Catalysed by molybdopterin molybdotransferase: moeA (Saci_0106), Saci_0973.

Thiamine biosynthesis, archaea, AIR (+ NAD+) => TMP/TPP (module M00896, complete in this genome)
(1) Glycine + NAD+ <=> ADP-5-ethyl-4-methylthiazole-2-carboxylate. NAD+ + Glycine + Hydrogen sulfide <=> Nicotinamide + ADP-5-ethyl-4-methylthiazole-2-carboxylate + 3 H2O (R12026, EC 2.4.2.59). Catalysed by sulfide-dependent adenosine diphosphate thiazole synthase: thi (Saci_0854).
